Oxidative Phosphorylation in an organism or community that the file does not name
Subsystem of OcolligataOC4 (maureencarey/paradigm), a genome-scale metabolic model of an organism or community that the file does not name. It holds 8 reactions and 9 genes.
The model file names no subsystems; reactions are grouped by the subsystem or pathway that their identifiers have in BiGG, VMH, KEGG or MetaCyc, so a group may be only a fragment of its pathway.

1. Thioredoxin reductase (NADPH) (TRDR), EC 1.6.4.5, 1.8.1.9
   H+ + NADPH + Oxidized thioredoxin → NADP+ + Reduced thioredoxin  (cytoplasm)
   Genes: M896_020900-t26_1-p1

2. Glycerol-3-phosphate dehydrogenase (menaquinone-8) (G3PD6)
   Glycerol 3-phosphate + Menaquinone 8 → Dihydroxyacetone phosphate + Menaquinol 8  (cytoplasm)
   Genes: M896_050800-t26_1-p1

3. Glycerol-3-phosphate dehydrogenase (ubiquinone-8) (G3PD5)
   Glycerol 3-phosphate + Ubiquinone-8 → Dihydroxyacetone phosphate + Ubiquinol-8  (cytoplasm)
   Genes: M896_050800-t26_1-p1

4. Calcium transport via ABC system (CA2abc), EC 3.6.3.8
   ATP [cytoplasm] + Calcium [extracellular] + H2O [cytoplasm] → ADP [cytoplasm] + Calcium [cytoplasm] + H+ [cytoplasm] + Phosphate [cytoplasm]
   Genes: M896_020580-t26_1-p1 or M896_021800-t26_1-p1

5. Glycerol-3-phosphate dehydrogenase (demethylmenaquinone-8) (G3PD7), EC 1.1.99.5
   2-Demethylmenaquinone 8 + Glycerol 3-phosphate → 2-Demethylmenaquinol 8 + Dihydroxyacetone phosphate  (cytoplasm)
   Genes: M896_050800-t26_1-p1

6. ATP synthase (four protons for one ATP) (ATPS4r), EC 3.6.3.14
   ADP [cytoplasm] + 4 H+ [extracellular] + Phosphate [cytoplasm] → ATP [cytoplasm] + H2O [cytoplasm] + 3 H+ [cytoplasm]
   Genes: (M896_050040-t26_1-p1 and M896_050960-t26_1-p1 and M896_110230-t26_1-p1 and M896_121160-t26_1-p1) or (M896_050040-t26_1-p1 and M896_050960-t26_1-p1 and M896_110230-t26_1-p1) or (M896_050040-t26_1-p1 and M896_050960-t26_1-p1 and M896_121160-t26_1-p1) or (M896_050040-t26_1-p1 and M896_050960-t26_1-p1) or (M896_050960-t26_1-p1 and M896_050960-t26_1-p1) or M896_050960-t26_1-p1 or M896_121160-t26_1-p1

7. Inorganic diphosphatase (IDPhc), EC 3.6.1.1
   H2O + Diphosphate → 2 Phosphate  (cytoplasm)
   Genes: M896_050270-t26_1-p1

8. Inorganic pyrophosphatase (IDPmc), EC 3.6.1.1
   H2O + Diphosphate → 2 Phosphate  (cytoplasm)
   Genes: M896_050270-t26_1-p1

Genes: M896_020900-t26_1-p1, M896_050800-t26_1-p1, M896_020580-t26_1-p1, M896_021800-t26_1-p1, M896_050040-t26_1-p1, M896_050960-t26_1-p1, M896_110230-t26_1-p1, M896_121160-t26_1-p1, M896_050270-t26_1-p1